A KEGG organism pathway
Organism: Streptomyces laurentii (Prokaryotes > Bacteria > Actinomycetota > Streptomyces) (part 3 of 9)
Projected from a reference pathway through KEGG orthologs, so not all of it need apply to this organism.

Reaction sequence 33:
(2) alpha-D-Galactose <=> alpha-D-Galactose 1-phosphate. ATP + alpha-D-Galactose <=> ADP + alpha-D-Galactose 1-phosphate (R01092, EC 2.7.1.6). Catalysed by galactokinase: SLA_2909.
(3) alpha-D-Galactose 1-phosphate + UDP-glucose <=> UDP-alpha-D-galactose + D-Glucose 1-phosphate. UDP-glucose + alpha-D-Galactose 1-phosphate <=> D-Glucose 1-phosphate + UDP-alpha-D-galactose (R00955, EC 2.7.7.12). Catalysed by UDPglucose--hexose-1-phosphate uridylyltransferase: SLA_2911.
(4) UDP-alpha-D-galactose <=> UDP-glucose. UDP-glucose <=> UDP-alpha-D-galactose (R00291, EC 5.1.3.2). Catalysed by UDP-glucose 4-epimerase: SLA_2259, SLA_2910, SLA_3250.

Reaction sequence 34:
(1) 3-Methyl-2-oxobutanoic acid + Acetyl-CoA <=> alpha-Isopropylmalate. alpha-Isopropylmalate + CoA <=> Acetyl-CoA + 3-Methyl-2-oxobutanoic acid + H2O (R01213, EC 2.3.3.13). Catalysed by 2-isopropylmalate synthase: SLA_2144, SLA_3090, SLA_5425.
(2) alpha-Isopropylmalate => (2R,3S)-3-Isopropylmalate. alpha-Isopropylmalate <=> 2-Isopropylmaleate + H2O (R03968, EC 4.2.1.33). Catalysed by 3-isopropylmalate/(R)-2-methylmalate dehydratase large subunit: SLA_5454; 3-isopropylmalate/(R)-2-methylmalate dehydratase small subunit: SLA_5455. Then: (2R,3S)-3-Isopropylmalate <=> 2-Isopropylmaleate + H2O (R04001, EC 4.2.1.33). Catalysed by 3-isopropylmalate/(R)-2-methylmalate dehydratase large subunit: SLA_5454; 3-isopropylmalate/(R)-2-methylmalate dehydratase small subunit: SLA_5455.
(3) (2R,3S)-3-Isopropylmalate <=> 4-Methyl-2-oxopentanoate. (2R,3S)-3-Isopropylmalate + NAD+ <=> (2S)-2-Isopropyl-3-oxosuccinate + NADH + H+ (R04426, EC 1.1.1.85). Catalysed by 3-isopropylmalate dehydrogenase: SLA_5417. Then: 4-Methyl-2-oxopentanoate + CO2 <=> (2S)-2-Isopropyl-3-oxosuccinate (R01652). Non-enzymatic.

Reaction sequence 35:
(1) D-Glucose 1-phosphate <=> dTDP-glucose. dTTP + D-Glucose 1-phosphate <=> Diphosphate + dTDP-glucose (R02328, EC 2.7.7.24). Catalysed by glucose-1-phosphate thymidylyltransferase: SLA_2261.
(2) dTDP-glucose <=> dTDP-4-oxo-6-deoxy-D-glucose. dTDP-glucose <=> dTDP-4-oxo-6-deoxy-D-glucose + H2O (R06513, EC 4.2.1.46). Catalysed by dTDP-glucose 4,6-dehydratase: SLA_2262.
(3) dTDP-4-oxo-6-deoxy-D-glucose <=> dTDP-4-dehydro-beta-L-rhamnose (R06514, EC 5.1.3.13). Catalysed by dTDP-4-dehydrorhamnose 3,5-epimerase: SLA_2260.
(4) dTDP-4-dehydro-beta-L-rhamnose <=> dTDP-L-rhamnose. dTDP-L-rhamnose + NADP+ <=> dTDP-4-dehydro-beta-L-rhamnose + NADPH + H+ (R02777, EC 1.1.1.133). Catalysed by dTDP-4-dehydrorhamnose reductase: SLA_2263, SLA_6891, SLA_7011.

Reaction sequence 36:
(1) Octanoyl-[acp] <=> [Lipoyl-carrier protein E2]-N6-octanoyl-L-lysine. Octanoyl-[acp] + Lipoyl-carrier protein E2 <=> [Lipoyl-carrier protein E2]-N6-octanoyl-L-lysine + Acyl-carrier protein (R12427, EC 2.3.1.181). Catalysed by lipoyl(octanoyl) transferase: SLA_1786.
(2) [Lipoyl-carrier protein E2]-N6-octanoyl-L-lysine <=> Enzyme N6-(dihydrolipoyl)lysine. [Lipoyl-carrier protein E2]-N6-octanoyl-L-lysine + [Fe-S] cluster scaffold protein carrying a [4Fe-4S]2+ cluster + 2 S-Adenosyl-L-methionine + 2 Reduced [2Fe-2S] ferredoxin + 8 H+ <=> Enzyme N6-(dihydrolipoyl)lysine + [Fe-S] cluster scaffold protein + 2 Hydrogen sulfide + 4 Fe2+ + 2 L-Methionine + 2 5'-Deoxyadenosine + 2 Oxidized [2Fe-2S] ferredoxin (R12423, EC 2.8.1.8). Catalysed by lipoyl synthase: SLA_1787.
(3) From the substrate of step 1: Octanoyl-[acp] <=> [Glycine cleavage system H]-N6-octanoyl-L-lysine. Octanoyl-[acp] + Glycine cleavage system H <=> [Glycine cleavage system H]-N6-octanoyl-L-lysine + Acyl-carrier protein (R12428, EC 2.3.1.181). Catalysed by lipoyl(octanoyl) transferase: SLA_1786.
(4) [Glycine cleavage system H]-N6-octanoyl-L-lysine <=> Dihydrolipoylprotein. [Glycine cleavage system H]-N6-octanoyl-L-lysine + [Fe-S] cluster scaffold protein carrying a [4Fe-4S]2+ cluster + 2 S-Adenosyl-L-methionine + 2 Reduced [2Fe-2S] ferredoxin + 8 H+ <=> Dihydrolipoylprotein + [Fe-S] cluster scaffold protein + 2 Hydrogen sulfide + 4 Fe2+ + 2 L-Methionine + 2 5'-Deoxyadenosine + 2 Oxidized [2Fe-2S] ferredoxin (R12424, EC 2.8.1.8). Catalysed by lipoyl synthase: SLA_1787.

Reaction sequence 37:
(1) L-Ornithine <=> L-Glutamate 5-semialdehyde. L-Ornithine + 2-Oxoglutarate <=> L-Glutamate 5-semialdehyde + L-Glutamate (R00667, EC 2.6.1.13). Catalysed by ornithine--oxo-acid transaminase: SLA_4696, SLA_6413.
(2) L-Glutamate 5-semialdehyde <=> (S)-1-Pyrroline-5-carboxylate. L-Glutamate 5-semialdehyde <=> (S)-1-Pyrroline-5-carboxylate + H2O (R03314). Non-enzymatic.
(3) (S)-1-Pyrroline-5-carboxylate <=> L-Proline. L-Proline + NAD+ <=> (S)-1-Pyrroline-5-carboxylate + NADH + H+ (R01248, EC 1.5.1.2). Catalysed by pyrroline-5-carboxylate reductase: SLA_3265. Alternatively: L-Proline + NADP+ <=> (S)-1-Pyrroline-5-carboxylate + NADPH + H+ (R01251, EC 1.5.1.2). Catalysed by pyrroline-5-carboxylate reductase: SLA_3265.
(4) L-Proline <=> (S)-1-Pyrroline-5-carboxylate. L-Proline + Quinone <=> (S)-1-Pyrroline-5-carboxylate + Hydroquinone (R01253, EC 1.5.5.2). Catalysed by proline dehydrogenase: SLA_5413.

Reaction sequence 38:
(1) 3-Phospho-D-glycerate <=> 3-Phosphonooxypyruvate. 3-Phospho-D-glycerate + NAD+ <=> 3-Phosphonooxypyruvate + NADH + H+ (R01513, EC 1.1.1.95). Catalysed by D-3-phosphoglycerate dehydrogenase / 2-oxoglutarate reductase: SLA_5411.
(2) 3-Phosphonooxypyruvate <=> O-Phospho-L-serine. O-Phospho-L-serine + 2-Oxoglutarate <=> 3-Phosphonooxypyruvate + L-Glutamate (R04173, EC 2.6.1.52). Catalysed by phosphoserine aminotransferase: SLA_4288.
(3) O-Phospho-L-serine <=> L-Serine. O-Phospho-L-serine + H2O <=> L-Serine + Orthophosphate (R00582, EC 3.1.3.3). Catalysed by phosphoserine phosphatase: SLA_1357, SLA_3727.

Reaction sequence 39:
(1) Dimethylallyl diphosphate + Isopentenyl diphosphate <=> Geranyl diphosphate. Dimethylallyl diphosphate + Isopentenyl diphosphate <=> Diphosphate + Geranyl diphosphate (R01658, EC 2.5.1.1). Catalysed by geranylgeranyl diphosphate synthase, type I: SLA_5085, SLA_5758, SLA_6409, SLA_7002, SLA_7317, SLA_7481.
(2) Geranyl diphosphate + Isopentenyl diphosphate <=> trans,trans-Farnesyl diphosphate. Geranyl diphosphate + Isopentenyl diphosphate <=> Diphosphate + trans,trans-Farnesyl diphosphate (R02003, EC 2.5.1.10). Catalysed by geranylgeranyl diphosphate synthase, type I: SLA_5085, SLA_5758, SLA_6409, SLA_7002, SLA_7317, SLA_7481.
(3) trans,trans-Farnesyl diphosphate + Isopentenyl diphosphate <=> Geranylgeranyl diphosphate. trans,trans-Farnesyl diphosphate + Isopentenyl diphosphate <=> Diphosphate + Geranylgeranyl diphosphate (R02061, EC 2.5.1.29). Catalysed by geranylgeranyl diphosphate synthase, type I: SLA_5085, SLA_5758, SLA_6409, SLA_7002, SLA_7317, SLA_7481.

Reaction sequence 40:
(1) L-Glutamate <=> L-Glutamyl 5-phosphate. ATP + L-Glutamate <=> ADP + L-Glutamyl 5-phosphate (R00239, EC 2.7.2.11). Catalysed by glutamate 5-kinase: SLA_2258.
(2) L-Glutamyl 5-phosphate <=> L-Glutamate 5-semialdehyde. L-Glutamate 5-semialdehyde + Orthophosphate + NADP+ <=> L-Glutamyl 5-phosphate + NADPH + H+ (R03313, EC 1.2.1.41). Catalysed by glutamate-5-semialdehyde dehydrogenase: SLA_2256.
(3) L-Glutamate 5-semialdehyde <=> (S)-1-Pyrroline-5-carboxylate. L-Glutamate 5-semialdehyde <=> (S)-1-Pyrroline-5-carboxylate + H2O (R03314). Non-enzymatic.
(4) (S)-1-Pyrroline-5-carboxylate <=> L-Proline. Reaction R01251 (SLA_3265), as in step 3 of reaction sequence 37.

Reaction sequence 41:
(1) Pyruvate + Thiamin diphosphate => 2-(alpha-Hydroxyethyl)thiamine diphosphate. Pyruvate + Thiamin diphosphate <=> 2-(alpha-Hydroxyethyl)thiamine diphosphate + CO2 (R00014, EC 1.2.4.1, 2.2.1.6). Catalysed by pyruvate dehydrogenase E1 component: SLA_1776, SLA_1992; acetolactate synthase I/II/III large subunit: SLA_5408; acetolactate synthase I/III small subunit: SLA_3034, SLA_5409.
(2) 2-(alpha-Hydroxyethyl)thiamine diphosphate + Enzyme N6-(lipoyl)lysine <=> [Dihydrolipoyllysine-residue acetyltransferase] S-acetyldihydrolipoyllysine + Thiamin diphosphate (R03270, EC 1.2.4.1). Catalysed by pyruvate dehydrogenase E1 component: SLA_1776, SLA_1992.
(3) [Dihydrolipoyllysine-residue acetyltransferase] S-acetyldihydrolipoyllysine => Acetyl-CoA + Enzyme N6-(dihydrolipoyl)lysine. Acetyl-CoA + Enzyme N6-(dihydrolipoyl)lysine <=> CoA + [Dihydrolipoyllysine-residue acetyltransferase] S-acetyldihydrolipoyllysine (R02569, EC 2.3.1.12). Catalysed by pyruvate dehydrogenase E2 component (dihydrolipoyllysine-residue acetyltransferase): SLA_1774.
- Alternative to steps 1-3: Pyruvate <=> Acetyl-CoA. Pyruvate + CoA + NAD+ <=> Acetyl-CoA + CO2 + NADH + H+ (R00209, EC 1.2.1.104). Catalysed by pyruvate dehydrogenase E1 component: SLA_1776, SLA_1992; dihydrolipoyl dehydrogenase: SLA_1771, SLA_3757; pyruvate dehydrogenase E2 component (dihydrolipoyllysine-residue acetyltransferase): SLA_1774. Alternatively: 2 Reduced ferredoxin + Acetyl-CoA + CO2 + 2 H+ <=> 2 Oxidized ferredoxin + Pyruvate + CoA (R01196, EC 1.2.7.11). Catalysed by 2-oxoglutarate/2-oxoacid ferredoxin oxidoreductase subunit alpha: SLA_3069, SLA_4469; 2-oxoglutarate/2-oxoacid ferredoxin oxidoreductase subunit beta: SLA_3068, SLA_4468.
(4) Enzyme N6-(dihydrolipoyl)lysine <=> Enzyme N6-(lipoyl)lysine. Reaction R07618 (SLA_1771, SLA_3757), as in step 6 of reaction sequence 2.

Reaction sequence 42:
(1) Phosphatidylethanolamine <=> Phosphatidyl-N-methylethanolamine. S-Adenosyl-L-methionine + Phosphatidylethanolamine <=> S-Adenosyl-L-homocysteine + Phosphatidyl-N-methylethanolamine (R02056, EC 2.1.1.17). Catalysed by phosphatidylethanolamine/phosphatidyl-N-methylethanolamine N-methyltransferase: SLA_4886.
(2) Phosphatidyl-N-methylethanolamine <=> Phosphatidyl-N-dimethylethanolamine. S-Adenosyl-L-methionine + Phosphatidyl-N-methylethanolamine <=> S-Adenosyl-L-homocysteine + Phosphatidyl-N-dimethylethanolamine (R03424, EC 2.1.1.71). Catalysed by phosphatidylethanolamine/phosphatidyl-N-methylethanolamine N-methyltransferase: SLA_4886.
(3) Phosphatidyl-N-dimethylethanolamine <=> Phosphatidylcholine. S-Adenosyl-L-methionine + Phosphatidyl-N-dimethylethanolamine <=> S-Adenosyl-L-homocysteine + Phosphatidylcholine (R01320, EC 2.1.1.71). Catalysed by phosphatidylethanolamine/phosphatidyl-N-methylethanolamine N-methyltransferase: SLA_4886.

Reaction sequence 43:
(1) Phosphatidate <=> CDP-diacylglycerol. CTP + Phosphatidate <=> Diphosphate + CDP-diacylglycerol (R01799, EC 2.7.7.41). Catalysed by phosphatidate cytidylyltransferase: SLA_5514.
(2) CDP-diacylglycerol <=> Phosphatidylserine. CDP-diacylglycerol + L-Serine <=> CMP + Phosphatidylserine (R01800, EC 2.7.8.8). Catalysed by CDP-diacylglycerol---serine O-phosphatidyltransferase: SLA_6255.
(3) Phosphatidylserine <=> Phosphatidylethanolamine. Phosphatidylserine <=> Phosphatidylethanolamine + CO2 (R02055, EC 4.1.1.65). Catalysed by phosphatidylserine decarboxylase: SLA_6256.

Reaction sequence 44:
(1) D-Fructose 6-phosphate <=> D-Mannose 6-phosphate. D-Mannose 6-phosphate <=> D-Fructose 6-phosphate (R00772, EC 5.3.1.8). Catalysed by mannose-6-phosphate isomerase: SLA_2748.
(2) D-Mannose 6-phosphate <=> D-Mannose 1-phosphate (R01818, EC 5.4.2.8). Catalysed by phosphomannomutase: SLA_2751, SLA_4775; mannose-1-phosphate guanylyltransferase / phosphomannomutase: SLA_0881.
(3) D-Mannose 1-phosphate <=> GDP-mannose. GTP + D-Mannose 1-phosphate <=> Diphosphate + GDP-mannose (R00885, EC 2.7.7.13). Catalysed by mannose-1-phosphate guanylyltransferase: SLA_2762; mannose-1-phosphate guanylyltransferase / phosphomannomutase: SLA_0881.

Reaction sequence 45 (genes listed for only part of it):
(1) Putrescine <=> N-Acetylputrescine. Reaction R01156. No gene is listed for this step.
(2) N-Acetylputrescine <=> N4-Acetylaminobutanal. N-Acetylputrescine + H2O + Oxygen <=> N4-Acetylaminobutanal + Ammonia + Hydrogen peroxide (R04025, EC 1.4.3.4). Catalysed by monoamine oxidase: SLA_4885.
(3) N4-Acetylaminobutanal <=> 4-Acetamidobutanoate. N4-Acetylaminobutanal + NAD+ + H2O <=> 4-Acetamidobutanoate + NADH + H+ (R05050, EC 1.2.1.3). Catalysed by aldehyde dehydrogenase (NAD+): SLA_1248, SLA_1943, SLA_3342, SLA_4772, SLA_7471.
(4) 4-Acetamidobutanoate <=> 4-Aminobutanoate. Reaction R01987. No gene is listed for this step.

Reaction sequence 46:
(1) Acetyl-CoA <=> Acetyl phosphate. Acetyl-CoA + Orthophosphate <=> CoA + Acetyl phosphate (R00230, EC 2.3.1.8). Catalysed by phosphate acetyltransferase: SLA_5308.
(2) Acetyl phosphate <=> Acetate. ATP + Acetate <=> ADP + Acetyl phosphate (R00315, EC 2.7.2.1). Catalysed by acetate kinase: SLA_5307.

Reaction sequence 47 (genes listed for only part of it):
(1) Acetyl-CoA <=> Pyruvate. Reaction R01196 (SLA_3069, SLA_4469, SLA_3068, SLA_4468), as in the alternative to steps 1-3 of reaction sequence 41.
(2) Pyruvate <=> Phosphoenolpyruvate. ATP + Pyruvate + H2O <=> AMP + Phosphoenolpyruvate + Orthophosphate (R00199, EC 2.7.9.2). Catalysed by pyruvate, water dikinase: SLA_0832. Alternatively: ATP + Pyruvate + Orthophosphate <=> AMP + Phosphoenolpyruvate + Diphosphate (R00206, EC 2.7.9.1). Catalysed by pyruvate, orthophosphate dikinase: SLA_2097.
(3) Phosphoenolpyruvate <=> Oxaloacetate. Orthophosphate + Oxaloacetate <=> H2O + Phosphoenolpyruvate + CO2 (R00345, EC 4.1.1.31). Catalysed by phosphoenolpyruvate carboxylase: SLA_2902.
(4) Oxaloacetate <=> (S)-Malate. Reaction R00342 (SLA_4685), as in step 10 of reaction sequence 2.
(5) (S)-Malate <=> Fumarate. Reaction R01082 (SLA_4899, SLA_4895), as in step 9 of reaction sequence 2.
(6) Fumarate <=> Succinate. Reaction R02164 (SLA_4717, SLA_6633, SLA_4716, SLA_6634, SLA_6632, SLA_4718), as in step 8 of reaction sequence 2.
(7) Succinate <=> Succinyl-CoA. Reaction R00405 (SLA_4671, SLA_4670), as in step 7 of reaction sequence 2.
(8) Succinyl-CoA <=> 2-Oxoglutarate. Reaction R01197 (SLA_3069, SLA_4469, SLA_3068, SLA_4468), as in the alternative to steps 4-5 of reaction sequence 2.
(9) 2-Oxoglutarate <=> Isocitrate. Reaction R00267 (SLA_0331), as in step 3 of reaction sequence 2.
(10) Isocitrate <=> cis-Aconitate. Reaction R01900 (SLA_5873), as in step 2 of reaction sequence 2.
(11) cis-Aconitate <=> Citrate. Reaction R01325 (SLA_5873), as in step 2 of reaction sequence 2.
(12) Citrate <=> (3S)-Citryl-CoA. Reaction R01322. No gene is listed for this step.
(13) (3S)-Citryl-CoA <=> Oxaloacetate + Acetyl-CoA. Reaction R00354. No gene is listed for this step.

Reaction sequence 48 (genes listed for only part of it):
(1) GTP <=> Formamidopyrimidine nucleoside triphosphate. GTP + H2O <=> Formamidopyrimidine nucleoside triphosphate (R00428, EC 3.5.4.16). Catalysed by GTP cyclohydrolase IA: SLA_0224, SLA_3326.
(2) Formamidopyrimidine nucleoside triphosphate <=> 2,5-Diaminopyrimidine nucleoside triphosphate. Formamidopyrimidine nucleoside triphosphate + H2O <=> 2,5-Diaminopyrimidine nucleoside triphosphate + Formate (R05046, EC 3.5.4.16). Catalysed by GTP cyclohydrolase IA: SLA_0224, SLA_3326.
(3) 2,5-Diaminopyrimidine nucleoside triphosphate <=> 2,5-Diamino-6-(5'-triphosphoryl-3',4'-trihydroxy-2'-oxopentyl)-amino-4-oxopyrimidine (R05048, EC 3.5.4.16). Catalysed by GTP cyclohydrolase IA: SLA_0224, SLA_3326.
(4) 2,5-Diamino-6-(5'-triphosphoryl-3',4'-trihydroxy-2'-oxopentyl)-amino-4-oxopyrimidine <=> 7,8-Dihydroneopterin 3'-triphosphate. 7,8-Dihydroneopterin 3'-triphosphate + H2O <=> 2,5-Diamino-6-(5'-triphosphoryl-3',4'-trihydroxy-2'-oxopentyl)-amino-4-oxopyrimidine (R04639, EC 3.5.4.16). Catalysed by GTP cyclohydrolase IA: SLA_0224, SLA_3326.
(5) 7,8-Dihydroneopterin 3'-triphosphate <=> Dihydroneopterin phosphate. Reaction R04638. No gene is listed for this step.
(6) Dihydroneopterin phosphate <=> 7,8-Dihydroneopterin. Reaction R04621. No gene is listed for this step.
- Alternative to steps 5-6: 7,8-Dihydroneopterin 3'-triphosphate <=> 7,8-Dihydroneopterin. 7,8-Dihydroneopterin 3'-triphosphate + 3 H2O <=> 7,8-Dihydroneopterin + 3 Orthophosphate (R04620, EC 3.1.3.1). Catalysed by alkaline phosphatase: SLA_0435; alkaline phosphatase D: SLA_0764, SLA_1657, SLA_1867.
(7) 7,8-Dihydroneopterin <=> 6-(Hydroxymethyl)-7,8-dihydropterin. 7,8-Dihydroneopterin <=> Glycolaldehyde + 6-(Hydroxymethyl)-7,8-dihydropterin (R03504, EC 4.1.2.25). Catalysed by 7,8-dihydroneopterin aldolase/epimerase/oxygenase: SLA_3323.
(8) 6-(Hydroxymethyl)-7,8-dihydropterin <=> 6-Hydroxymethyl-7,8-dihydropterin diphosphate. ATP + 6-(Hydroxymethyl)-7,8-dihydropterin <=> AMP + 6-Hydroxymethyl-7,8-dihydropterin diphosphate (R03503, EC 2.7.6.3). Catalysed by 2-amino-4-hydroxy-6-hydroxymethyldihydropteridine diphosphokinase: SLA_3324.
(9) From the product of step 7: 6-(Hydroxymethyl)-7,8-dihydropterin <=> Dihydropteroate. 6-(Hydroxymethyl)-7,8-dihydropterin + 4-Aminobenzoate <=> Dihydropteroate + H2O (R03066, EC 2.5.1.15). Catalysed by dihydropteroate synthase: SLA_3321.
(10) From the product of step 8: 6-Hydroxymethyl-7,8-dihydropterin diphosphate <=> Dihydropteroate. 6-Hydroxymethyl-7,8-dihydropterin diphosphate + 4-Aminobenzoate <=> Diphosphate + Dihydropteroate (R03067, EC 2.5.1.15). Catalysed by dihydropteroate synthase: SLA_3321.
(11) Dihydropteroate <=> Dihydrofolate. ATP + Dihydropteroate + L-Glutamate <=> ADP + Orthophosphate + Dihydrofolate (R02237, EC 6.3.2.12, 6.3.2.17). Catalysed by dihydrofolate synthase / folylpolyglutamate synthase: SLA_2288.
(12) Dihydrofolate <=> Tetrahydrofolate. Reaction R00936 or R00939. No gene is listed for this step.

Reaction sequence 49 (genes listed for only part of it):
(1) L-Glutamate <=> L-Glutamyl-tRNA(Glu). tRNA(Glu) + L-Glutamate + ATP <=> L-Glutamyl-tRNA(Glu) + Diphosphate + AMP (R05578, EC 6.1.1.17). Catalysed by glutamyl-tRNA synthetase: SLA_5446.
(2) L-Glutamyl-tRNA(Glu) <=> (S)-4-Amino-5-oxopentanoate. Reaction R04109 (SLA_3243), as in step 1 of reaction sequence 12.
(3) (S)-4-Amino-5-oxopentanoate <=> 5-Aminolevulinate. Reaction R02272 (SLA_3219), as in step 2 of reaction sequence 12.
(4) 5-Aminolevulinate <=> Porphobilinogen. Reaction R00036 (SLA_3240), as in step 3 of reaction sequence 12.
(5) Porphobilinogen <=> Hydroxymethylbilane. Reaction R00084 (SLA_2163, SLA_3242, SLA_4726), as in step 4 of reaction sequence 12.
(6) Hydroxymethylbilane <=> Uroporphyrinogen III. Reaction R03165 (SLA_3241), as in step 5 of reaction sequence 12.
(7) Uroporphyrinogen III <=> Coproporphyrinogen III. Reaction R03197 (SLA_5903), as in step 6 of reaction sequence 12.
(8) Coproporphyrinogen III <=> Protoporphyrinogen IX. Reaction R03220 or R06895. No gene is listed for this step.
(9) Protoporphyrinogen IX <=> Protoporphyrin. Protoporphyrinogen IX + 3 Oxygen <=> Protoporphyrin + 3 Hydrogen peroxide (R03222, EC 1.3.3.4). Catalysed by protoporphyrinogen/coproporphyrinogen III oxidase: SLA_5224, SLA_5906. Alternatively: Protoporphyrinogen IX + 3 Quinone <=> Protoporphyrin + 3 Hydroquinone (R09489, EC 1.3.5.3). Catalysed by menaquinone-dependent protoporphyrinogen oxidase: SLA_0820.
(10) Protoporphyrin <=> Heme. Protoporphyrin + Fe2+ <=> Heme + 2 H+ (R00310, EC 4.98.1.1). Catalysed by protoporphyrin/coproporphyrin ferrochelatase: SLA_5727.

Reaction sequence 50 (genes listed for only part of it):
(1) Uroporphyrinogen III <=> Precorrin 2. Reaction R03194 (SLA_1059, SLA_3241), as in step 6 of reaction sequence 14.
(2) Precorrin 2 <=> Precorrin 3A. S-Adenosyl-L-methionine + Precorrin 2 <=> S-Adenosyl-L-homocysteine + Precorrin 3A + H+ (R03948, EC 2.1.1.130). Catalysed by precorrin-2 C20-methyltransferase / precorrin-3B C17-methyltransferase: SLA_3554.
(3) Precorrin 3A <=> Precorrin 3B. Precorrin 3A + Oxygen + NADH + H+ <=> Precorrin 3B + NAD+ + H2O (R05217, EC 1.14.13.83). Catalysed by precorrin-3B synthase: SLA_3556.
(4) Precorrin 3B <=> Precorrin 4. S-Adenosyl-L-methionine + Precorrin 3B <=> S-Adenosyl-L-homocysteine + Precorrin 4 (R05180, EC 2.1.1.131). Catalysed by precorrin-2 C20-methyltransferase / precorrin-3B C17-methyltransferase: SLA_3554.
(5) Precorrin 4 <=> Precorrin 5. S-Adenosyl-L-methionine + Precorrin 4 <=> S-Adenosyl-L-homocysteine + Precorrin 5 (R05181, EC 2.1.1.133). Catalysed by precorrin-4/cobalt-precorrin-4 C11-methyltransferase: SLA_3570.
(6) Precorrin 5 <=> Precorrin 6X. Reaction R05219. No gene is listed for this step.
(7) Precorrin 6X <=> Precorrin 6Y. Precorrin 6Y + NADP+ <=> Precorrin 6X + NADPH + H+ (R05150, EC 1.3.1.54). Catalysed by precorrin-6A/cobalt-precorrin-6A reductase: SLA_3552.
(8) Precorrin 6Y <=> Precorrin 8X. 2 S-Adenosyl-L-methionine + Precorrin 6Y <=> 2 S-Adenosyl-L-homocysteine + Precorrin 8X + CO2 (R05149, EC 2.1.1.132). Catalysed by precorrin-6B C5,15-methyltransferase / cobalt-precorrin-6B C5,C15-methyltransferase: SLA_1061, SLA_3571.
(9) Precorrin 8X <=> Hydrogenobyrinate (R05177, EC 5.4.99.61). Catalysed by precorrin-8X/cobalt-precorrin-8 methylmutase: SLA_3555.
(10) Hydrogenobyrinate <=> Hydrogenobyrinate a,c diamide. Hydrogenobyrinate + 2 L-Glutamine + 2 ATP + 2 H2O <=> Hydrogenobyrinate a,c diamide + 2 Orthophosphate + 2 L-Glutamate + 2 ADP (R05224, EC 6.3.5.9). Catalysed by cobyrinic acid a,c-diamide synthase: SLA_1408.
(11) Hydrogenobyrinate a,c diamide <=> Cob(II)yrinate a,c diamide. Hydrogenobyrinate a,c diamide + Cobalt ion + ATP + H2O <=> Cob(II)yrinate a,c diamide + Orthophosphate + ADP + H+ (R05227, EC 6.6.1.2). Catalysed by cobaltochelatase CobN: SLA_3558.

Reaction sequence 51 (genes listed for only part of it):
(1) L-Lysine <=> 5-Aminopentanamide. L-Lysine + Oxygen <=> 5-Aminopentanamide + CO2 + H2O (R00449, EC 1.13.12.2). Catalysed by lysine 2-monooxygenase: SLA_0954.
(2) 5-Aminopentanamide <=> 5-Aminopentanoate. 5-Aminopentanamide + H2O <=> 5-Aminopentanoate + Ammonia (R02273, EC 3.5.1.30). Catalysed by 5-aminopentanamidase: SLA_0955.
(3) 5-Aminopentanoate <=> 5-Oxopentanoate. 5-Aminopentanoate + 2-Oxoglutarate <=> 5-Oxopentanoate + L-Glutamate (R02274, EC 2.6.1.48). Catalysed by 4-aminobutyrate aminotransferase / (S)-3-amino-2-methylpropionate transaminase / 5-aminovalerate transaminase: SLA_5548.
(4) 5-Oxopentanoate <=> Glutarate. 5-Oxopentanoate + NAD+ + H2O <=> Glutarate + NADH + H+ (R02401, EC 1.2.1.20). Catalysed by succinate-semialdehyde dehydrogenase / glutarate-semialdehyde dehydrogenase: SLA_0271, SLA_4647.
(5) Glutarate + 2-Oxoglutarate <=> (S)-2-Hydroxyglutarate + Succinate. Reaction R12216. No gene is listed for this step.
(6) (S)-2-Hydroxyglutarate <=> 2-Oxoglutarate. (S)-2-Hydroxyglutarate + Quinone <=> 2-Oxoglutarate + Hydroquinone (R12217, EC 1.1.5.13). Catalysed by (S)-2-hydroxyglutarate dehydrogenase: SLA_3956.
(7) From the product of step 4: Glutarate <=> Glutaryl-CoA. Reaction R13035. No gene is listed for this step.
(8) Glutaryl-CoA <=> Crotonoyl-CoA. Glutaryl-CoA + Electron-transferring flavoprotein <=> Crotonoyl-CoA + Reduced electron-transferring flavoprotein + CO2 (R02488, EC 1.3.8.6). Catalysed by glutaryl-CoA dehydrogenase: SLA_0288.
(9) Crotonoyl-CoA <=> (S)-3-Hydroxybutanoyl-CoA. Reaction R03026 (SLA_5349, SLA_6363), as in step 26 of reaction sequence 1.
(10) (S)-3-Hydroxybutanoyl-CoA <=> Acetoacetyl-CoA. Reaction R01975 (SLA_6363), as in step 27 of reaction sequence 1.
(11) Acetoacetyl-CoA <=> Acetyl-CoA. Reaction R00238 (SLA_0177, SLA_1564, SLA_1951, SLA_2811, SLA_5275, SLA_6362, SLA_1921, SLA_5898), as in step 28 of reaction sequence 1.

Reaction sequence 52 (genes listed for only part of it):
(1) GTP <=> 2,5-Diamino-6-(5-phospho-D-ribosylamino)pyrimidin-4(3H)-one. GTP + 4 H2O <=> Formate + 2,5-Diamino-6-(5-phospho-D-ribosylamino)pyrimidin-4(3H)-one + 2 Orthophosphate (R00425, EC 3.5.4.25). Catalysed by 3,4-dihydroxy 2-butanone 4-phosphate synthase / GTP cyclohydrolase II: SLA_0945.
(2) 2,5-Diamino-6-(5-phospho-D-ribosylamino)pyrimidin-4(3H)-one <=> 5-Amino-6-(5'-phosphoribosylamino)uracil. 2,5-Diamino-6-(5-phospho-D-ribosylamino)pyrimidin-4(3H)-one + H2O <=> 5-Amino-6-(5'-phosphoribosylamino)uracil + Ammonia (R03459, EC 3.5.4.26). Catalysed by diaminohydroxyphosphoribosylaminopyrimidine deaminase / 5-amino-6-(5-phosphoribosylamino)uracil reductase: SLA_0948.
(3) 5-Amino-6-(5'-phosphoribosylamino)uracil <=> 5-Amino-6-(5'-phospho-D-ribitylamino)uracil. 5-Amino-6-(5'-phospho-D-ribitylamino)uracil + NADP+ <=> 5-Amino-6-(5'-phosphoribosylamino)uracil + NADPH + H+ (R03458, EC 1.1.1.193). Catalysed by diaminohydroxyphosphoribosylaminopyrimidine deaminase / 5-amino-6-(5-phosphoribosylamino)uracil reductase: SLA_0948.
(4) 5-Amino-6-(5'-phospho-D-ribitylamino)uracil <=> 5-Amino-6-(1-D-ribitylamino)uracil. Reaction R07280. No gene is listed for this step.
(5) New starting compound: D-Ribulose 5-phosphate <=> L-3,4-Dihydroxybutan-2-one 4-phosphate. D-Ribulose 5-phosphate <=> L-3,4-Dihydroxybutan-2-one 4-phosphate + Formate (R07281, EC 4.1.99.12). Catalysed by 3,4-dihydroxy 2-butanone 4-phosphate synthase / GTP cyclohydrolase II: SLA_0945.
(6) 5-Amino-6-(1-D-ribitylamino)uracil + L-3,4-Dihydroxybutan-2-one 4-phosphate <=> 6,7-Dimethyl-8-(D-ribityl)lumazine. 5-Amino-6-(1-D-ribitylamino)uracil + L-3,4-Dihydroxybutan-2-one 4-phosphate <=> 6,7-Dimethyl-8-(D-ribityl)lumazine + 2 H2O + Orthophosphate (R04457, EC 2.5.1.78). Catalysed by 6,7-dimethyl-8-ribityllumazine synthase: SLA_0944.
(7) 6,7-Dimethyl-8-(D-ribityl)lumazine <=> Riboflavin. 2 6,7-Dimethyl-8-(D-ribityl)lumazine <=> Riboflavin + 5-Amino-6-(1-D-ribitylamino)uracil (R00066, EC 2.5.1.9). Catalysed by riboflavin synthase: SLA_0947.
(8) Riboflavin <=> FMN. ATP + Riboflavin <=> ADP + FMN (R00549, EC 2.7.1.26). Catalysed by riboflavin kinase / FMN adenylyltransferase: SLA_5575.
(9) FMN <=> FAD. ATP + FMN <=> Diphosphate + FAD (R00161, EC 2.7.7.2). Catalysed by riboflavin kinase / FMN adenylyltransferase: SLA_5575.

Reaction sequence 53 (genes listed for only part of it):
(1) L-Leucine <=> 4-Methyl-2-oxopentanoate. L-Leucine + 2-Oxoglutarate <=> 4-Methyl-2-oxopentanoate + L-Glutamate (R01090, EC 2.6.1.42). Catalysed by branched-chain amino acid aminotransferase: SLA_1045, SLA_5418.
(2) 4-Methyl-2-oxopentanoate + Enzyme N6-(lipoyl)lysine => [Dihydrolipoyllysine-residue (2-methylpropanoyl)transferase] S-(3-methylbutanoyl)dihydrolipoyllysine. 4-Methyl-2-oxopentanoate + Thiamin diphosphate <=> 3-Methyl-1-hydroxybutyl-ThPP + CO2 (R07601, EC 1.2.4.4). Catalysed by 2-oxoisovalerate dehydrogenase E1 component subunit alpha: SLA_3612, SLA_3629; 2-oxoisovalerate dehydrogenase E1 component subunit beta: SLA_3611, SLA_3628. Then: 3-Methyl-1-hydroxybutyl-ThPP + Enzyme N6-(lipoyl)lysine <=> [Dihydrolipoyllysine-residue (2-methylpropanoyl)transferase] S-(3-methylbutanoyl)dihydrolipoyllysine + Thiamin diphosphate (R07602, EC 1.2.4.4). Catalysed by 2-oxoisovalerate dehydrogenase E1 component subunit alpha: SLA_3612, SLA_3629; 2-oxoisovalerate dehydrogenase E1 component subunit beta: SLA_3611, SLA_3628.
(3) [Dihydrolipoyllysine-residue (2-methylpropanoyl)transferase] S-(3-methylbutanoyl)dihydrolipoyllysine <=> 3-Methylbutanoyl-CoA + Enzyme N6-(dihydrolipoyl)lysine. 3-Methylbutanoyl-CoA + Enzyme N6-(dihydrolipoyl)lysine <=> CoA + [Dihydrolipoyllysine-residue (2-methylpropanoyl)transferase] S-(3-methylbutanoyl)dihydrolipoyllysine (R04097, EC 2.3.1.168). Catalysed by 2-oxoisovalerate dehydrogenase E2 component (dihydrolipoyl transacylase): SLA_3035, SLA_3610, SLA_3627.
(4) Enzyme N6-(dihydrolipoyl)lysine <=> Enzyme N6-(lipoyl)lysine. Reaction R07618 (SLA_1771, SLA_3757), as in step 6 of reaction sequence 2.
(5) From the product of step 3: 3-Methylbutanoyl-CoA <=> 3-Methylcrotonyl-CoA. 3-Methylbutanoyl-CoA + FAD <=> 3-Methylcrotonyl-CoA + FADH2 (R04095, EC 1.3.8.7). Catalysed by acyl-CoA dehydrogenase: SLA_1231.
(6) 3-Methylcrotonyl-CoA <=> 3-Methylglutaconyl-CoA. ATP + 3-Methylcrotonyl-CoA + HCO3- <=> ADP + Orthophosphate + 3-Methylglutaconyl-CoA (R04138, EC 6.4.1.4). Catalysed by 3-methylcrotonyl-CoA carboxylase alpha subunit: SLA_2527; 3-methylcrotonyl-CoA carboxylase beta subunit: SLA_2526.
(7) 3-Methylglutaconyl-CoA <=> (S)-3-Hydroxy-3-methylglutaryl-CoA. Reaction R02085. No gene is listed for this step.
(8) (S)-3-Hydroxy-3-methylglutaryl-CoA <=> Acetoacetate. (S)-3-Hydroxy-3-methylglutaryl-CoA <=> Acetyl-CoA + Acetoacetate (R01360, EC 4.1.3.4). Catalysed by hydroxymethylglutaryl-CoA lyase: SLA_2528.

Reaction sequence 54 (genes listed for only part of it):
(1) L-Aspartate <=> 4-Phospho-L-aspartate. Reaction R00480 (SLA_3437), as in step 1 of reaction sequence 8.
(2) 4-Phospho-L-aspartate <=> L-Aspartate 4-semialdehyde. Reaction R02291 (SLA_2322), as in step 2 of reaction sequence 8.
(3) L-Aspartate 4-semialdehyde <=> L-Homoserine. Reaction R01773 (SLA_5195), as in step 3 of reaction sequence 17. Alternatively: Reaction R01775 (SLA_5195), as in step 3 of reaction sequence 17.
(4) L-Homoserine <=> O-Succinyl-L-homoserine. Reaction R01777. No gene is listed for this step.
(5) O-Succinyl-L-homoserine <=> L-Cystathionine. O-Succinyl-L-homoserine + L-Cysteine <=> L-Cystathionine + Succinate (R03260, EC 2.5.1.48). Catalysed by cystathionine gamma-synthase: SLA_4805.
(6) From the product of step 3: L-Homoserine <=> O-Phospho-L-homoserine. Reaction R01771 (SLA_5197), as in step 4 of reaction sequence 17.
(7) O-Phospho-L-homoserine <=> L-Cystathionine. Reaction R13363. No gene is listed for this step.
(8) L-Cystathionine <=> L-Homocysteine. L-Cystathionine + H2O <=> L-Homocysteine + Ammonia + Pyruvate (R01286, EC 4.4.1.13). Catalysed by cysteine-S-conjugate beta-lyase: SLA_3476.
(9) L-Homocysteine <=> L-Methionine. 5-Methyltetrahydrofolate + L-Homocysteine <=> Tetrahydrofolate + L-Methionine (R00946, EC 2.1.1.13). Catalysed by 5-methyltetrahydrofolate--homocysteine methyltransferase: SLA_1193, SLA_4170.

Name of this pathway: Metabolic pathways - Streptomyces laurentii
KEGG pathway slau01100
